A KEGG organism pathway
Organism: Paenibacillus lycopersici (Prokaryotes > Bacteria > Bacilli > Paenibacillus) (part 2 of 2)
Genes are placed on KEGG's reference pathway by orthology. The organism may not use every step.

## Reaction sequence 12 (genes listed for only part of it)
9) Enoylpimeloyl-[acp] methyl ester => Pimeloyl-[acyl-carrier protein] methyl ester. Enoylpimeloyl-[acp] methyl ester + NADPH + H+ <=> Pimeloyl-[acyl-carrier protein] methyl ester + NADP+ (R10122, EC 1.3.1.10). Catalysed by enoyl-[acyl-carrier protein] reductase I: fabI.
10) Pimeloyl-[acyl-carrier protein] methyl ester => Pimeloyl-[acyl-carrier protein]. Reaction R09725. No gene is listed for this step.

## Reaction sequence 13 (genes listed for only part of it)
1) L-Glutamyl-tRNA(Glu) => (S)-4-Amino-5-oxopentanoate. Reaction R04109 (GXP70_20310), as in step 1 of reaction sequence 2.
2) (S)-4-Amino-5-oxopentanoate => 5-Aminolevulinate. Reaction R02272 (GXP70_04445, hemL), as in step 2 of reaction sequence 2.
3) 5-Aminolevulinate => Porphobilinogen. Reaction R00036 (hemB), as in step 3 of reaction sequence 2.
4) Porphobilinogen => Hydroxymethylbilane. Reaction R00084 (hemC), as in step 4 of reaction sequence 2.
5) Hydroxymethylbilane => Uroporphyrinogen III. Reaction R03165 (GXP70_17245, cobA), as in step 5 of reaction sequence 2.
6) Uroporphyrinogen III => Precorrin 2. 2 S-Adenosyl-L-methionine + Uroporphyrinogen III <=> 2 S-Adenosyl-L-homocysteine + Precorrin 2 (R03194, EC 2.1.1.107). Catalysed by uroporphyrinogen III methyltransferase / synthase: cobA.
7) Precorrin 2 => Sirohydrochlorin. Precorrin 2 + NAD+ <=> Sirohydrochlorin + NADH + H+ (R03947, EC 1.3.1.76). Catalysed by precorrin-2 dehydrogenase: GXP70_20300.
8) Sirohydrochlorin => Siroheme. Reaction R02864. No gene is listed for this step.

## Reaction sequence 14 (genes listed for only part of it)
1) Sulfur-carrier protein => Adenylyl-[sulfur-carrier protein]. Reaction R07459. No gene is listed for this step.
2) Adenylyl-[sulfur-carrier protein] => Thiocarboxy-[sulfur-carrier protein]. [Enzyme]-S-sulfanylcysteine + Adenylyl-[sulfur-carrier protein] + Reduced acceptor <=> AMP + Thiocarboxy-[sulfur-carrier protein] + [Enzyme]-cysteine + Acceptor (R07461, EC 2.8.1.4). Catalysed by tRNA uracil 4-sulfurtransferase: thiI (GXP70_10440).
3) New starting compound: Glycine => Iminoglycine. Glycine + Oxygen <=> Iminoglycine + Hydrogen peroxide (R07463, EC 1.4.3.19). Catalysed by glycine oxidase: thiO (GXP70_28795).
4) 1-Deoxy-D-xylulose 5-phosphate + Iminoglycine + Thiocarboxy-[sulfur-carrier protein] => 2-[(2R,5Z)-2-Carboxy-4-methylthiazol-5(2H)-ylidene]ethyl phosphate. 1-Deoxy-D-xylulose 5-phosphate + Iminoglycine + Thiocarboxy-[sulfur-carrier protein] <=> 2-[(2R,5Z)-2-Carboxy-4-methylthiazol-5(2H)-ylidene]ethyl phosphate + Sulfur-carrier protein + 2 H2O (R10247, EC 2.8.1.10). Catalysed by thiazole synthase: GXP70_28800.
5) 2-[(2R,5Z)-2-Carboxy-4-methylthiazol-5(2H)-ylidene]ethyl phosphate => 2-(2-Carboxy-4-methylthiazol-5-yl)ethyl phosphate. Reaction R09977. No gene is listed for this step.
6) New starting compound: Aminoimidazole ribotide => 4-Amino-2-methyl-5-(phosphooxymethyl)pyrimidine. Aminoimidazole ribotide + S-Adenosyl-L-methionine <=> 4-Amino-2-methyl-5-(phosphooxymethyl)pyrimidine + 5'-Deoxyadenosine + L-Methionine + Formate + CO (R03472, EC 4.1.99.17). Catalysed by phosphomethylpyrimidine synthase: thiC (GXP70_28810).
7) 4-Amino-2-methyl-5-(phosphooxymethyl)pyrimidine => 4-Amino-5-hydroxymethyl-2-methylpyrimidine diphosphate. ATP + 4-Amino-2-methyl-5-(phosphooxymethyl)pyrimidine <=> ADP + 4-Amino-5-hydroxymethyl-2-methylpyrimidine diphosphate (R04509, EC 2.7.4.7). Catalysed by hydroxymethylpyrimidine/phosphomethylpyrimidine kinase: thiD (GXP70_29245).
8) 4-Amino-5-hydroxymethyl-2-methylpyrimidine diphosphate + 2-(2-Carboxy-4-methylthiazol-5-yl)ethyl phosphate => Thiamin monophosphate. 4-Amino-5-hydroxymethyl-2-methylpyrimidine diphosphate + 2-(2-Carboxy-4-methylthiazol-5-yl)ethyl phosphate <=> Thiamin monophosphate + Diphosphate + CO2 (R10712, EC 2.5.1.3). Catalysed by thiamine-phosphate pyrophosphorylase: thiE (GXP70_28805), GXP70_29250.
9) Thiamin monophosphate => Thiamin diphosphate. ATP + Thiamin monophosphate <=> ADP + Thiamin diphosphate (R00617, EC 2.7.4.16). Catalysed by thiamine-monophosphate kinase: thiL (GXP70_25700).

## Reaction sequence 15
1) L-Glutamine => Carbamoyl phosphate. 2 ATP + L-Glutamine + HCO3- + H2O <=> 2 ADP + Orthophosphate + L-Glutamate + Carbamoyl phosphate (R00575, EC 6.3.5.5). Catalysed by carbamoyl-phosphate synthase large subunit: carB (GXP70_10780); carbamoyl-phosphate synthase small subunit: carA (GXP70_10775).
2) Carbamoyl phosphate => N-Carbamoyl-L-aspartate. Carbamoyl phosphate + L-Aspartate <=> Orthophosphate + N-Carbamoyl-L-aspartate (R01397, EC 2.1.3.2). Catalysed by aspartate carbamoyltransferase catalytic subunit: pyrB (GXP70_08475), GXP70_10765.
3) N-Carbamoyl-L-aspartate => (S)-Dihydroorotate. (S)-Dihydroorotate + H2O <=> N-Carbamoyl-L-aspartate (R01993, EC 3.5.2.3). Catalysed by dihydroorotase: GXP70_05705, GXP70_10770.
4) (S)-Dihydroorotate => Orotate. (S)-Dihydroorotate + Quinone <=> Orotate + Hydroquinone (R01868, EC 1.3.5.2). Catalysed by dihydroorotate dehydrogenase: GXP70_19770.
5) Orotate + 5-Phospho-alpha-D-ribose 1-diphosphate => Orotidine 5'-phosphate. Orotidine 5'-phosphate + Diphosphate <=> Orotate + 5-Phospho-alpha-D-ribose 1-diphosphate (R01870, EC 2.4.2.10). Catalysed by orotate phosphoribosyltransferase: GXP70_10790.
6) Orotidine 5'-phosphate => UMP. Orotidine 5'-phosphate <=> UMP + CO2 (R00965, EC 4.1.1.23). Catalysed by orotidine-5'-phosphate decarboxylase: pyrF (GXP70_10785).

## Reaction sequence 16 (genes listed for only part of it)
1) Cob(II)yrinate a,c diamide => Adenosyl cobyrinate a,c diamide. 2 ATP + 2 Cob(II)yrinate a,c diamide + [Reduced NADPH---hemoprotein reductase] <=> 2 Triphosphate + 2 Adenosyl cobyrinate a,c diamide + [Oxidized NADPH---hemoprotein reductase] (R12184, EC 2.5.1.17). Catalysed by cob(I)alamin adenosyltransferase: GXP70_16510, GXP70_23505.
2) Adenosyl cobyrinate a,c diamide => Adenosyl cobyrinate hexaamide. Reaction R05225. No gene is listed for this step.
3) Adenosyl cobyrinate hexaamide => Adenosyl cobinamide. Reaction R07302. No gene is listed for this step.
4) Adenosyl cobinamide => Adenosyl cobinamide phosphate. Adenosyl cobinamide + ATP <=> Adenosyl cobinamide phosphate + ADP (R05221, EC 2.7.1.156). Catalysed by adenosylcobinamide kinase / adenosylcobinamide-phosphate guanylyltransferase: cobU (GXP70_13055). Alternatively: Adenosyl cobinamide + GTP <=> Adenosyl cobinamide phosphate + GDP (R06558, EC 2.7.1.156). Catalysed by adenosylcobinamide kinase / adenosylcobinamide-phosphate guanylyltransferase: cobU.
5) Adenosyl cobinamide phosphate => Adenosine-GDP-cobinamide. Adenosyl cobinamide phosphate + GTP <=> Adenosine-GDP-cobinamide + Diphosphate (R05222, EC 2.7.7.62). Catalysed by adenosylcobinamide kinase / adenosylcobinamide-phosphate guanylyltransferase: cobU.
6) New starting compound: Dimethylbenzimidazole => N1-(5-Phospho-alpha-D-ribosyl)-5,6-dimethylbenzimidazole. Nicotinate D-ribonucleotide + Dimethylbenzimidazole <=> Nicotinate + N1-(5-Phospho-alpha-D-ribosyl)-5,6-dimethylbenzimidazole + H+ (R04148, EC 2.4.2.21). Catalysed by nicotinate-nucleotide--dimethylbenzimidazole phosphoribosyltransferase: cobT (GXP70_13050).
7) N1-(5-Phospho-alpha-D-ribosyl)-5,6-dimethylbenzimidazole => alpha-Ribazole. Reaction R04594. No gene is listed for this step.
8) Adenosine-GDP-cobinamide + alpha-Ribazole => Cobamide coenzyme. Cobamide coenzyme + GMP <=> Adenosine-GDP-cobinamide + alpha-Ribazole (R05223, EC 2.7.8.26). Catalysed by adenosylcobinamide-GDP ribazoletransferase: cobS (GXP70_13060).

## Reaction sequence 17 (genes listed for only part of it)
1) Chorismate => 3-[(1-Carboxyvinyl)oxy]benzoate. Chorismate <=> 3-[(1-Carboxyvinyl)oxy]benzoate + H2O (R10666, EC 4.2.1.151). Catalysed by chorismate dehydratase: GXP70_11720.
2) 3-[(1-Carboxyvinyl)oxy]benzoate => 6-Amino-6-deoxyfutalosine. S-Adenosyl-L-methionine + 3-[(1-Carboxyvinyl)oxy]benzoate + H2O <=> 6-Amino-6-deoxyfutalosine + L-Methionine + HCO3- (R10667, EC 2.5.1.120). Catalysed by aminodeoxyfutalosine synthase: mqnE (GXP70_08735).
3) 6-Amino-6-deoxyfutalosine => Futalosine. Reaction R10695. No gene is listed for this step.
4) Futalosine => Dehypoxanthine futalosine. Futalosine + H2O <=> Dehypoxanthine futalosine + Hypoxanthine (R08587, EC 3.2.2.26). Catalysed by futalosine hydrolase: GXP70_29120.
5) Dehypoxanthine futalosine => Cyclic dehypoxanthine futalosine. Dehypoxanthine futalosine + S-Adenosyl-L-methionine <=> Cyclic dehypoxanthine futalosine + 5'-Deoxyadenosine + L-Methionine (R08588, EC 1.21.98.1). Catalysed by cyclic dehypoxanthinyl futalosine synthase: mqnC (GXP70_08975).
6) Cyclic dehypoxanthine futalosine => 1,4-Dihydroxy-6-naphthoate. Cyclic dehypoxanthine futalosine <=> 1,4-Dihydroxy-6-naphthoate + Glycerone (R08589, EC 4.1.99.29). Catalysed by 5,8-dihydroxy-2-naphthoate synthase: GXP70_29125.

## Reaction sequence 18 (genes listed for only part of it)
1) Tetrahydrofolate => 5,10-Methylenetetrahydrofolate. 5,10-Methylenetetrahydrofolate + Glycine + H2O <=> Tetrahydrofolate + L-Serine (R00945, EC 2.1.2.1). Catalysed by glycine hydroxymethyltransferase: GXP70_28515.
2) 5,10-Methylenetetrahydrofolate <=> 5,10-Methenyltetrahydrofolate. 5,10-Methylenetetrahydrofolate + NADP+ <=> 5,10-Methenyltetrahydrofolate + NADPH (R01220, EC 1.5.1.5). Catalysed by methylenetetrahydrofolate dehydrogenase (NADP+) / methenyltetrahydrofolate cyclohydrolase: folD (GXP70_11215), GXP70_26090.
3) 5,10-Methenyltetrahydrofolate <=> 10-Formyltetrahydrofolate. 5,10-Methenyltetrahydrofolate + H2O <=> 10-Formyltetrahydrofolate + H+ (R01655, EC 3.5.4.9). Catalysed by methylenetetrahydrofolate dehydrogenase (NADP+) / methenyltetrahydrofolate cyclohydrolase: folD, GXP70_26090.
4) 10-Formyltetrahydrofolate => Tetrahydrofolate. Reaction R00943. No gene is listed for this step.

## Further reactions
1,4-Dihydroxy-2-naphthoyl-CoA => 1,4-Dihydroxy-2-naphthoate. 1,4-Dihydroxy-2-naphthoyl-CoA + H2O <=> 1,4-Dihydroxy-2-naphthoate + CoA (R07262, EC 3.1.2.28). Catalysed by 1,4-dihydroxy-2-naphthoyl-CoA hydrolase: GXP70_00245.
Demethylmenaquinol => Menaquinol. Demethylmenaquinol + S-Adenosyl-L-methionine <=> Menaquinol + S-Adenosyl-L-homocysteine (R09736, EC 2.1.1.163). Catalysed by demethylmenaquinone methyltransferase / 2-methoxy-6-polyprenyl-1,4-benzoquinol methylase: GXP70_11705.
4-Hydroxybenzoate + all-trans-Polyprenyl diphosphate => 4-Hydroxy-3-polyprenylbenzoate. all-trans-Polyprenyl diphosphate + 4-Hydroxybenzoate <=> 4-Hydroxy-3-polyprenylbenzoate + Diphosphate (R05000, EC 2.5.1.39). Catalysed by 4-hydroxybenzoate polyprenyltransferase: ubiA (GXP70_11710).
4-Hydroxy-3-polyprenylbenzoate => 2-Polyprenylphenol. 2-Polyprenylphenol + CO2 <=> 4-Hydroxy-3-polyprenylbenzoate (R04985, EC 4.1.1.98). Catalysed by 4-hydroxy-3-polyprenylbenzoate decarboxylase: GXP70_12030; flavin prenyltransferase: GXP70_11715.
2-Methoxy-6-all-trans-polyprenyl-1,4-benzoquinol => 5-Methoxy-2-methyl-3-(all-trans-polyprenyl)benzene-1,4-diol. S-Adenosyl-L-methionine + 2-Methoxy-6-all-trans-polyprenyl-1,4-benzoquinol <=> S-Adenosyl-L-homocysteine + 5-Methoxy-2-methyl-3-(all-trans-polyprenyl)benzene-1,4-diol (R09737, EC 2.1.1.201). Catalysed by demethylmenaquinone methyltransferase / 2-methoxy-6-polyprenyl-1,4-benzoquinol methylase: GXP70_11705.
D-Fructose 6-phosphate => D-Mannose 6-phosphate. D-Mannose 6-phosphate <=> D-Fructose 6-phosphate (R00772, EC 5.3.1.8). Catalysed by mannose-6-phosphate isomerase: GXP70_23965.
D-Glucose 1-phosphate => UDP-glucose. UTP + D-Glucose 1-phosphate <=> Diphosphate + UDP-glucose (R00289, EC 2.7.7.9). Catalysed by UTP--glucose-1-phosphate uridylyltransferase: galU (GXP70_04190), galU (GXP70_04305), galU (GXP70_08070), galU (GXP70_19275), galU (GXP70_25975).
UDP-glucose => UDP-glucuronate. UDP-glucose + H2O + 2 NAD+ <=> UDP-glucuronate + 2 NADH + 2 H+ (R00286, EC 1.1.1.22). Catalysed by UDPglucose 6-dehydrogenase: GXP70_05295, GXP70_08080, GXP70_19270.
2-Oxo-3-hydroxy-4-phosphobutanoate <=> O-Phospho-4-hydroxy-L-threonine. O-Phospho-4-hydroxy-L-threonine + 2-Oxoglutarate <=> 2-Oxo-3-hydroxy-4-phosphobutanoate + L-Glutamate (R05085, EC 2.6.1.52). Catalysed by phosphoserine aminotransferase: serC (GXP70_09065), serC (GXP70_16520).
Thiamin monophosphate => Thiamine. Thiamin monophosphate + H2O <=> Thiamine + Orthophosphate (R02135, EC 3.1.3.1). Catalysed by alkaline phosphatase: GXP70_19460.
Phosphoenolpyruvate => (2R)-O-Phospho-3-sulfolactate. (2R)-O-Phospho-3-sulfolactate <=> Sulfite + Phosphoenolpyruvate (R07476, EC 4.4.1.19). Catalysed by phosphosulfolactate synthase: GXP70_11135.
(2R)-O-Phospho-3-sulfolactate => (2R)-3-Sulfolactate. (2R)-O-Phospho-3-sulfolactate + H2O <=> (2R)-3-Sulfolactate + Orthophosphate (R05789, EC 3.1.3.71). Catalysed by 2-phosphosulfolactate phosphatase: GXP70_06730, GXP70_11130.
3-Aminopropanal => beta-Alanine. 3-Aminopropanal + NAD+ + H2O <=> beta-Alanine + NADH + H+ (R00904, EC 1.2.1.3). Catalysed by aldehyde dehydrogenase (NAD+): GXP70_14110, GXP70_22655.
D-Ribose 5-phosphate + D-Glyceraldehyde 3-phosphate + L-Glutamine => Pyridoxal phosphate. D-Ribose 5-phosphate + D-Glyceraldehyde 3-phosphate + L-Glutamine <=> Pyridoxal phosphate + L-Glutamate + 3 H2O + Orthophosphate (R10089, EC 4.3.3.6). Catalysed by pyridoxal 5'-phosphate synthase pdxS subunit: pdxS (GXP70_01225); pyridoxal 5'-phosphate synthase pdxT subunit: pdxT (GXP70_01230).
4-Amino-4-deoxychorismate => 4-Aminobenzoate. 4-Amino-4-deoxychorismate <=> 4-Aminobenzoate + Pyruvate (R05553, EC 4.1.3.38). Catalysed by 4-amino-4-deoxychorismate lyase: GXP70_01145.
Phylloquinone => Phylloquinol. Phylloquinone + NADH + H+ <=> Phylloquinol + NAD+ (R03816, EC 1.6.5.2). Catalysed by NAD(P)H dehydrogenase (quinone): GXP70_01780, wrbA (GXP70_15665); NAD(P)H dehydrogenase (quinone): GXP70_26750.
Heme => Heme O. Heme + H2O + trans,trans-Farnesyl diphosphate <=> Heme O + Diphosphate (R07411, EC 2.5.1.141). Catalysed by heme o synthase: cyoE (GXP70_08635).
Heme O => Heme A. Heme O + H2O + 2 Acceptor <=> Heme A + 2 Reduced acceptor (R07412, EC 1.17.99.9). Catalysed by heme a synthase: GXP70_08705.
GTP => 7,8-Dihydroneopterin 3'-triphosphate. GTP + H2O <=> 7,8-Dihydroneopterin 3'-triphosphate + Formate (R00424, EC 3.5.4.16). Catalysed by GTP cyclohydrolase IA: folE.
7,8-Dihydroneopterin 3'-triphosphate => 6-Pyruvoyltetrahydropterin. 7,8-Dihydroneopterin 3'-triphosphate <=> 6-Pyruvoyltetrahydropterin + Triphosphate (R04286, EC 4.2.3.12). Catalysed by 6-pyruvoyltetrahydropterin/6-carboxytetrahydropterin synthase: queD (GXP70_19685).
4-Methyl-5-(2-phosphooxyethyl)thiazole + 4-Amino-5-hydroxymethyl-2-methylpyrimidine diphosphate => Thiamin monophosphate. 4-Amino-5-hydroxymethyl-2-methylpyrimidine diphosphate + 4-Methyl-5-(2-phosphooxyethyl)thiazole <=> Diphosphate + Thiamin monophosphate (R03223, EC 2.5.1.3). Catalysed by thiamine-phosphate pyrophosphorylase: thiE, GXP70_29250.
Menaquinone => Menaquinol. Menaquinone + H+ + NADH <=> Menaquinol + NAD+ (R02964, EC 1.6.5.2). Catalysed by NAD(P)H dehydrogenase (quinone): GXP70_01780, wrbA; NAD(P)H dehydrogenase (quinone): GXP70_26750.
NAD+ => NADP+. ATP + NAD+ <=> ADP + NADP+ (R00104, EC 2.7.1.23). Catalysed by NAD+ kinase: GXP70_24335.
Dihydrofolate <=> Folate. Dihydrofolate + NAD+ <=> Folate + NADH + H+ (R02235, EC 1.5.1.3). Catalysed by dihydrofolate reductase: folA.
Folate => Tetrahydrofolate. Tetrahydrofolate + 2 NAD+ <=> Folate + 2 NADH + 2 H+ (R00937, EC 1.5.1.3). Catalysed by dihydrofolate reductase: folA.
Tetrahydrofolate <=> THF-L-glutamate. ATP + Tetrahydrofolate + L-Glutamate <=> ADP + Orthophosphate + THF-L-glutamate (R00942, EC 6.3.2.17). Catalysed by dihydrofolate synthase / folylpolyglutamate synthase: GXP70_20260.
Folate => Tetrahydrofolate. Tetrahydrofolate + 2 NADP+ <=> Folate + 2 NADPH + 2 H+ (R00940, EC 1.5.1.3). Catalysed by dihydrofolate reductase: folA.
Dihydrofolate <=> Folate. Dihydrofolate + NADP+ <=> Folate + NADPH + H+ (R02236, EC 1.5.1.3). Catalysed by dihydrofolate reductase: folA.
UDP-glucuronate <=> UDP-D-galacturonate (R01385, EC 5.1.3.6). Catalysed by UDP-glucuronate 4-epimerase: GXP70_05300, GXP70_08085, GXP70_19295, GXP70_20765.
4-Amino-5-hydroxymethyl-2-methylpyrimidine => 4-Amino-2-methyl-5-(phosphooxymethyl)pyrimidine. ATP + 4-Amino-5-hydroxymethyl-2-methylpyrimidine <=> ADP + 4-Amino-2-methyl-5-(phosphooxymethyl)pyrimidine (R03471, EC 2.7.1.49). Catalysed by hydroxymethylpyrimidine/phosphomethylpyrimidine kinase: thiD.
5-(2-Hydroxyethyl)-4-methylthiazole => 4-Methyl-5-(2-phosphooxyethyl)thiazole. ATP + 5-(2-Hydroxyethyl)-4-methylthiazole <=> ADP + 4-Methyl-5-(2-phosphooxyethyl)thiazole (R04448, EC 2.7.1.50). Catalysed by hydroxyethylthiazole kinase: thiM (GXP70_29240).
Enzyme N6-(dihydrolipoyl)lysine <=> Enzyme N6-(lipoyl)lysine. Enzyme N6-(dihydrolipoyl)lysine + NAD+ <=> Enzyme N6-(lipoyl)lysine + NADH + H+ (R07618, EC 1.8.1.4). Catalysed by dihydrolipoyl dehydrogenase: lpdA (GXP70_11300), lpdA (GXP70_17865).
L-Methionine => S-Adenosyl-L-methionine. Orthophosphate + Diphosphate + S-Adenosyl-L-methionine <=> ATP + L-Methionine + H2O (R00177, EC 2.5.1.6). Catalysed by S-adenosylmethionine synthetase: GXP70_28250.
Nicotinate => Nicotinate D-ribonucleotide. Nicotinate D-ribonucleotide + Diphosphate + ADP + Orthophosphate <=> Nicotinate + 5-Phospho-alpha-D-ribose 1-diphosphate + ATP + H2O + H+ (R01724, EC 6.3.4.21). Catalysed by nicotinate phosphoribosyltransferase: GXP70_05475.
Cob(I)alamin => Cobamide coenzyme. ATP + Cob(I)alamin <=> Triphosphate + Cobamide coenzyme (R01492, EC 2.5.1.17). Catalysed by cob(I)alamin adenosyltransferase: GXP70_16510, GXP70_23505.
3-(4-Hydroxyphenyl)pyruvate => Homogentisate. 3-(4-Hydroxyphenyl)pyruvate + Oxygen <=> Homogentisate + CO2 (R02521, EC 1.13.11.27). Catalysed by 4-hydroxyphenylpyruvate dioxygenase: hppD (GXP70_13695).
L-Cysteine => [Enzyme]-S-sulfanylcysteine. [Enzyme]-cysteine + L-Cysteine <=> [Enzyme]-S-sulfanylcysteine + L-Alanine (R07460, EC 2.8.1.7). Catalysed by cysteine desulfurase: GXP70_10435, GXP70_19925.
Octanoic acid => [Lipoyl-carrier protein E2]-N6-octanoyl-L-lysine. ATP + Octanoic acid + Lipoyl-carrier protein E2 <=> [Lipoyl-carrier protein E2]-N6-octanoyl-L-lysine + AMP + Diphosphate (R12429, EC 6.3.1.20). Catalysed by lipoate---protein ligase: GXP70_06775.
7,8-Dihydrobiopterin => Tetrahydrobiopterin. Tetrahydrobiopterin + NADP+ <=> 7,8-Dihydrobiopterin + NADPH + H+ (R11765, EC 1.5.1.3). Catalysed by dihydrofolate reductase: folA.
THF-polyglutamate <=> THF-polyglutamate. ATP + THF-polyglutamate(n) + L-Glutamate <=> ADP + Orthophosphate + THF-polyglutamate(n+1) (R04241, EC 6.3.2.17). Catalysed by dihydrofolate synthase / folylpolyglutamate synthase: GXP70_20260.

Name of this pathway: Biosynthesis of cofactors - Paenibacillus lycopersici
KEGG pathway plyc01240

## Modules complete in this genome
Riboflavin biosynthesis, plants and bacteria, GTP => riboflavin/FMN/FAD (M00125)
Tetrahydrofolate biosynthesis, GTP => THF (M00126)
Adenine ribonucleotide biosynthesis, IMP => ADP,ATP (M00049)
Pyrimidine ribonucleotide biosynthesis, UMP => UDP/UTP,CDP/CTP (M00052)
NAD biosynthesis, aspartate => quinolinate => NAD (M00115)
Pantothenate biosynthesis, valine/L-aspartate => pantothenate (M00119)
Coenzyme A biosynthesis, pantothenate => CoA (M00120)
Lipoic acid biosynthesis, plants and bacteria, octanoyl-ACP => dihydrolipoyl-E2/H (M00881)
Molybdenum cofactor biosynthesis, GTP => molybdenum cofactor (M00880)
Heme biosynthesis, bacteria, glutamyl-tRNA => coproporphyrin III => heme (M00926)
Pyridoxal phosphate biosynthesis, R5P + glyceraldehyde-3P + glutamine => pyridoxal-P (M00916)
